One subsystem of SRR9220647.asm1 (Gibbons-Lab/2021_microbiome_course_data), a genome-scale metabolic model of an organism or community that the file does not name: 4 reactions and 3 genes.
The model file names no subsystems; reactions are grouped by the subsystem or pathway that their identifiers have in BiGG, VMH, KEGG or MetaCyc, so a group may be only a fragment of its pathway.

- ATP + H+ + Selenate → Adenylylselenate + Diphosphate in the cytosol. Selenate adenylyltransferase (EC 2.7.7.4), encoded by k141_166_109.
- Adenylylselenate + ATP → 3'-Phosphoadenylylselenate + ADP + H+ in the cytosol. Adenylyl-selenate kinase (EC 2.7.1.25), encoded by k141_166_109.
- O-Acetyl-L-serine + Selenide → Acetate + Selenocysteine in the cytosol. O3-Acetyl-L-serine acetate-lyase (adding hydrogen sulfide), cytosol (EC 2.5.1.47), encoded by k141_66_49.
- NADPH + Selenocysteine → L-Alanine + NADP+ + Selenide in the cytosol. Selenocysteine lyase (nadph), encoded by k141_175_3.

Subsystem: Selenoamino acid metabolism